Biosynthesis of cofactors - Vagococcus zengguangii
KEGG pathway vao01240
Organism: Vagococcus zengguangii (Prokaryotes > Bacteria > Bacilli > Vagococcus)
Projected from a reference pathway through KEGG orthologs, so not all of it need apply to this organism.
Only part of this genome's gene assignments is listed here.
Class: Pathway map

C1-unit interconversion, prokaryotes (module M00140, complete in this genome):
(1) Tetrahydrofolate => 5,10-Methylenetetrahydrofolate. 5,10-Methylenetetrahydrofolate + Glycine + H2O <=> Tetrahydrofolate + L-Serine (R00945, EC 2.1.2.1). Catalysed by glycine hydroxymethyltransferase: FA707_03635.
(2) 5,10-Methylenetetrahydrofolate <=> 5,10-Methenyltetrahydrofolate. 5,10-Methylenetetrahydrofolate + NADP+ <=> 5,10-Methenyltetrahydrofolate + NADPH (R01220, EC 1.5.1.5). Catalysed by methylenetetrahydrofolate dehydrogenase (NADP+) / methenyltetrahydrofolate cyclohydrolase: FA707_05955.
(3) 5,10-Methenyltetrahydrofolate <=> 10-Formyltetrahydrofolate. 5,10-Methenyltetrahydrofolate + H2O <=> 10-Formyltetrahydrofolate + H+ (R01655, EC 3.5.4.9). Catalysed by methylenetetrahydrofolate dehydrogenase (NADP+) / methenyltetrahydrofolate cyclohydrolase: FA707_05955; methenyltetrahydrofolate cyclohydrolase: FA707_06035.
(4) 10-Formyltetrahydrofolate => Tetrahydrofolate. Tetrahydrofolate + Formate + ATP <=> ADP + Orthophosphate + 10-Formyltetrahydrofolate (R00943, EC 6.3.4.3). Catalysed by formate--tetrahydrofolate ligase: FA707_06030.

Coenzyme A biosynthesis, pantothenate => CoA (module M00120, complete in this genome):
(1) Pantothenate => D-4'-Phosphopantothenate. Reaction R03018.
(2) D-4'-Phosphopantothenate => (R)-4'-Phosphopantothenoyl-L-cysteine. CTP + D-4'-Phosphopantothenate + L-Cysteine <=> CMP + Diphosphate + (R)-4'-Phosphopantothenoyl-L-cysteine (R04231, EC 6.3.2.5). Catalysed by phosphopantothenate---cysteine ligase (CTP): coaB (FA707_04360).
(3) (R)-4'-Phosphopantothenoyl-L-cysteine => Pantetheine 4'-phosphate. (R)-4'-Phosphopantothenoyl-L-cysteine <=> Pantetheine 4'-phosphate + CO2 (R03269, EC 4.1.1.36). Catalysed by phosphopantothenoylcysteine decarboxylase: coaC (FA707_04355).
(4) Pantetheine 4'-phosphate => Dephospho-CoA. ATP + Pantetheine 4'-phosphate <=> Diphosphate + Dephospho-CoA (R03035, EC 2.7.7.3). Catalysed by pantetheine-phosphate adenylyltransferase: coaD (FA707_03260).
(5) Dephospho-CoA => CoA. Reaction R00130.

Menaquinone biosynthesis, chorismate (+ polyprenyl-PP) => menaquinol (module M00116, partly present):
(1) Chorismate <=> Isochorismate (R01717, EC 5.4.4.2). Catalysed by menaquinone-specific isochorismate synthase: FA707_02455.
(2) Isochorismate => 2-Succinyl-5-enolpyruvyl-6-hydroxy-3-cyclohexene-1-carboxylate. Isochorismate + 2-Oxoglutarate <=> 2-Succinyl-5-enolpyruvyl-6-hydroxy-3-cyclohexene-1-carboxylate + CO2 (R08165, EC 2.2.1.9). Catalysed by 2-succinyl-5-enolpyruvyl-6-hydroxy-3-cyclohexene-1-carboxylate synthase: menD (FA707_02450).
(3) 2-Succinyl-5-enolpyruvyl-6-hydroxy-3-cyclohexene-1-carboxylate => (1R,6R)-6-Hydroxy-2-succinylcyclohexa-2,4-diene-1-carboxylate. 2-Succinyl-5-enolpyruvyl-6-hydroxy-3-cyclohexene-1-carboxylate <=> (1R,6R)-6-Hydroxy-2-succinylcyclohexa-2,4-diene-1-carboxylate + Pyruvate (R08166, EC 4.2.99.20). Catalysed by 2-succinyl-6-hydroxy-2,4-cyclohexadiene-1-carboxylate synthase: menH (FA707_02445).
(4) (1R,6R)-6-Hydroxy-2-succinylcyclohexa-2,4-diene-1-carboxylate => 2-Succinylbenzoate. 2-Succinylbenzoate + H2O <=> (1R,6R)-6-Hydroxy-2-succinylcyclohexa-2,4-diene-1-carboxylate (R04031, EC 4.2.1.113). Catalysed by o-succinylbenzoate synthase: menC (FA707_02440).
(5) 2-Succinylbenzoate => 2-Succinylbenzoyl-CoA. ATP + 2-Succinylbenzoate + CoA <=> AMP + Diphosphate + 2-Succinylbenzoyl-CoA (R04030, EC 6.2.1.26). Catalysed by o-succinylbenzoate---CoA ligase: menE (FA707_02460).
(6) 2-Succinylbenzoyl-CoA => 1,4-Dihydroxy-2-naphthoyl-CoA. 2-Succinylbenzoyl-CoA <=> 1,4-Dihydroxy-2-naphthoyl-CoA + H2O (R07263, EC 4.1.3.36). Catalysed by naphthoate synthase: menB (FA707_02465).
(7) 1,4-Dihydroxy-2-naphthoyl-CoA => 1,4-Dihydroxy-2-naphthoate. Reaction R07262.
(8) 1,4-Dihydroxy-2-naphthoate + all-trans-Polyprenyl diphosphate => Demethylmenaquinol. Reaction R10757.
(9) Demethylmenaquinol => Menaquinol. Reaction R09736.

Further reactions:
Malonyl-[acp] methyl ester => 3-Ketoglutaryl-[acp] methyl ester. Malonyl-[acp] methyl ester + Malonyl-[acyl-carrier protein] <=> 3-Ketoglutaryl-[acp] methyl ester + CO2 + Acyl-carrier protein (R10115, EC 2.3.1.179). Catalysed by 3-oxoacyl-[acyl-carrier-protein] synthase II: fabF (FA707_03015).
3-Hydroxyglutaryl-[acp] methyl ester => Enoylglutaryl-[acp] methyl ester. 3-Hydroxyglutaryl-[acp] methyl ester <=> Enoylglutaryl-[acp] methyl ester + H2O (R10117, EC 4.2.1.59). Catalysed by 3-hydroxyacyl-[acyl-carrier-protein] dehydratase: fabZ (FA707_03025).
Glutaryl-[acp] methyl ester => 3-Ketopimeloyl-[acp] methyl ester. Glutaryl-[acp] methyl ester + Malonyl-[acyl-carrier protein] <=> 3-Ketopimeloyl-[acp] methyl ester + CO2 + Acyl-carrier protein (R10119, EC 2.3.1.179). Catalysed by 3-oxoacyl-[acyl-carrier-protein] synthase II: fabF.
3-Hydroxypimeloyl-[acp] methyl ester => Enoylpimeloyl-[acp] methyl ester. 3-Hydroxypimeloyl-[acp] methyl ester <=> Enoylpimeloyl-[acp] methyl ester + H2O (R10121, EC 4.2.1.59). Catalysed by 3-hydroxyacyl-[acyl-carrier-protein] dehydratase: fabZ.
Riboflavin => FMN. ATP + Riboflavin <=> ADP + FMN (R00549, EC 2.7.1.26). Catalysed by riboflavin kinase / FMN adenylyltransferase: ribF (FA707_05910).
FMN => FAD. ATP + FMN <=> Diphosphate + FAD (R00161, EC 2.7.7.2). Catalysed by riboflavin kinase / FMN adenylyltransferase: ribF.
Adenylyl-[sulfur-carrier protein] => Thiocarboxy-[sulfur-carrier protein]. [Enzyme]-S-sulfanylcysteine + Adenylyl-[sulfur-carrier protein] + Reduced acceptor <=> AMP + Thiocarboxy-[sulfur-carrier protein] + [Enzyme]-cysteine + Acceptor (R07461, EC 2.8.1.4). Catalysed by tRNA uracil 4-sulfurtransferase: thiI (FA707_09000).
Deamino-NAD+ => NAD+. ATP + Deamino-NAD+ + Ammonia <=> AMP + Diphosphate + NAD+ (R00189, EC 6.3.1.5). Catalysed by NAD+ synthase: nadE (FA707_09420).
D-Fructose 6-phosphate => D-Mannose 6-phosphate. D-Mannose 6-phosphate <=> D-Fructose 6-phosphate (R00772, EC 5.3.1.8). Catalysed by mannose-6-phosphate isomerase: manA (FA707_01180).
Dihydropteroate => Dihydrofolate. ATP + Dihydropteroate + L-Glutamate <=> ADP + Orthophosphate + Dihydrofolate (R02237, EC 6.3.2.12, 6.3.2.17). Catalysed by dihydrofolate synthase / folylpolyglutamate synthase: FA707_08975.
Dihydrofolate <=> Tetrahydrofolate. Tetrahydrofolate + NAD+ <=> Dihydrofolate + NADH + H+ (R00936, EC 1.5.1.3). Catalysed by dihydrofolate reductase: FA707_05575.
Dihydrofolate <=> Tetrahydrofolate. Tetrahydrofolate + NADP+ <=> Dihydrofolate + NADPH + H+ (R00939, EC 1.5.1.3). Catalysed by dihydrofolate reductase: FA707_05575.
D-Glucose 1-phosphate => UDP-glucose. UTP + D-Glucose 1-phosphate <=> Diphosphate + UDP-glucose (R00289, EC 2.7.7.9). Catalysed by UTP--glucose-1-phosphate uridylyltransferase: galU (FA707_04245), galU (FA707_08510).
L-Glutamine => Carbamoyl phosphate. 2 ATP + L-Glutamine + HCO3- + H2O <=> 2 ADP + Orthophosphate + L-Glutamate + Carbamoyl phosphate (R00575, EC 6.3.5.5). Catalysed by carbamoyl-phosphate synthase large subunit: carB (FA707_05335); carbamoyl-phosphate synthase small subunit: carA (FA707_05330).
N-Carbamoyl-L-aspartate => (S)-Dihydroorotate. (S)-Dihydroorotate + H2O <=> N-Carbamoyl-L-aspartate (R01993, EC 3.5.2.3). Catalysed by dihydroorotase: FA707_05325.
Orotidine 5'-phosphate => UMP. Orotidine 5'-phosphate <=> UMP + CO2 (R00965, EC 4.1.1.23). Catalysed by orotidine-5'-phosphate decarboxylase: pyrF (FA707_05350).
AMP => ADP. ATP + AMP <=> 2 ADP (R00127, EC 2.7.4.3). Catalysed by adenylate kinase: FA707_00415.
Dihydrolipoylprotein => Enzyme N6-(dihydrolipoyl)lysine. Dihydrolipoylprotein + Lipoyl-carrier protein E2 <=> Glycine cleavage system H + Enzyme N6-(dihydrolipoyl)lysine (R12432, EC 2.3.1.204). Catalysed by lipoyl-[GcvH]:protein N-lipoyltransferase: FA707_07665.
Dihydrofolate <=> Folate. Dihydrofolate + NAD+ <=> Folate + NADH + H+ (R02235, EC 1.5.1.3). Catalysed by dihydrofolate reductase: FA707_05575.
Folate => Tetrahydrofolate. Tetrahydrofolate + 2 NAD+ <=> Folate + 2 NADH + 2 H+ (R00937, EC 1.5.1.3). Catalysed by dihydrofolate reductase: FA707_05575.
Tetrahydrofolate <=> THF-L-glutamate. ATP + Tetrahydrofolate + L-Glutamate <=> ADP + Orthophosphate + THF-L-glutamate (R00942, EC 6.3.2.17). Catalysed by dihydrofolate synthase / folylpolyglutamate synthase: FA707_08975.
Folate => Tetrahydrofolate. Tetrahydrofolate + 2 NADP+ <=> Folate + 2 NADPH + 2 H+ (R00940, EC 1.5.1.3). Catalysed by dihydrofolate reductase: FA707_05575.
Dihydrofolate <=> Folate. Dihydrofolate + NADP+ <=> Folate + NADPH + H+ (R02236, EC 1.5.1.3). Catalysed by dihydrofolate reductase: FA707_05575.
Enzyme N6-(dihydrolipoyl)lysine <=> Enzyme N6-(lipoyl)lysine. Enzyme N6-(dihydrolipoyl)lysine + NAD+ <=> Enzyme N6-(lipoyl)lysine + NADH + H+ (R07618, EC 1.8.1.4). Catalysed by dihydrolipoyl dehydrogenase: lpdA (FA707_06650), lpdA (FA707_07585).
Pyridoxal <=> Pyridoxal phosphate. ATP + Pyridoxal <=> ADP + Pyridoxal phosphate (R00174, EC 2.7.1.35). Catalysed by pyridoxine kinase: thiD (FA707_02970), thiD (FA707_02975).
Nicotinate => Nicotinate D-ribonucleotide. Nicotinate D-ribonucleotide + Diphosphate + ADP + Orthophosphate <=> Nicotinate + 5-Phospho-alpha-D-ribose 1-diphosphate + ATP + H2O + H+ (R01724, EC 6.3.4.21). Catalysed by nicotinate phosphoribosyltransferase: FA707_09425.
Pyridoxine <=> Pyridoxine phosphate. ATP + Pyridoxine <=> ADP + Pyridoxine phosphate (R01909, EC 2.7.1.35). Catalysed by pyridoxine kinase: thiD.
7,8-Dihydrobiopterin => Tetrahydrobiopterin. Tetrahydrobiopterin + NADP+ <=> 7,8-Dihydrobiopterin + NADPH + H+ (R11765, EC 1.5.1.3). Catalysed by dihydrofolate reductase: FA707_05575.
THF-polyglutamate <=> THF-polyglutamate. ATP + THF-polyglutamate(n) + L-Glutamate <=> ADP + Orthophosphate + THF-polyglutamate(n+1) (R04241, EC 6.3.2.17). Catalysed by dihydrofolate synthase / folylpolyglutamate synthase: FA707_08975.

Modules complete in this genome:
Adenine ribonucleotide biosynthesis, IMP => ADP,ATP (M00049)
C1-unit interconversion, prokaryotes (M00140)
Coenzyme A biosynthesis, pantothenate => CoA (M00120)
